AGORA2 Bacillus thuringiensis IBL 4222: Inositol phosphate metabolism
Organism: Bacillus thuringiensis IBL 4222
3 reactions and 1 gene.

- H2O + 1D-myo-inositol 1-phosphate(2-) → myo-inositol + phosphate in the cytosol. Myo-Inositol 1-Phosphatase (EC 3.1.3.25), encoded by BTHUR0014_RS18005.
- H2O + 1D-myo-inositol 3-phosphate(2-) → myo-inositol + phosphate in the cytosol. Myo-Inositol 3-Phosphatase (EC 3.1.3.25), encoded by BTHUR0014_RS18005.
- H2O + 1D-myo-inositol 4-phosphate(2-) → myo-inositol + phosphate in the cytosol. Myo-Inositol 4-Phosphatase (EC 3.1.3.25), encoded by BTHUR0014_RS18005.